One subsystem of Path2Models BMID000000142651, a genome-scale metabolic model of Morganella morganii subsp. morganii KT: 18 reactions and 16 genes.
The model assigns no subsystems; reactions are grouped by the KEGG pathway of their KEGG reaction, so a group may be only a fragment of its pathway. Arrows are two-way because the pipeline did not curate directions.

reaction | equation | compartment | EC | gene rule | PMID
L-Glutamate:ammonia ligase (ADP-forming) | H(+) + L-glutamine zwitterion + ADP + phosphate <=> NH4(+) + ATP + L-glutamate | intracellular | 6.3.1.2 | MU9_612 or MU9_1244 or MU9_2588 or MU9_486 | -
L-Glutamate:NADP+ oxidoreductase (transaminating) | H(+) + 2-oxoglutarate + L-glutamine zwitterion + NADPH <=> NADP(+) + 2 L-glutamate | intracellular | 1.4.1.13 | MU9_3328 or MU9_3329 or MU9_437 | -
L-glutamate:NAD+ oxidoreductase (transaminating) | H(+) + NADH(2-) + 2-oxoglutarate + L-glutamine zwitterion <=> NAD(+) + 2 L-glutamate | intracellular | 1.4.1.14 | MU9_3328 or MU9_3329 or MU9_437 | -
L-Glutamate:NADP+ oxidoreductase (deaminating) | H2O + NADP(+) + L-glutamate <=> H(+) + NH4(+) + 2-oxoglutarate + NADPH | intracellular | 1.4.1.13, 1.4.1.2, 1.4.1.3, 1.4.1.4 | MU9_437 or MU9_3328 or MU9_3329 | -
L-glutamate:NAD+ oxidoreductase (deaminating) | H2O + NAD(+) + L-glutamate <=> H(+) + NADH(2-) + NH4(+) + 2-oxoglutarate | intracellular | 1.4.1.2, 1.4.1.3, 1.4.1.4 | MU9_437 or MU9_3328 or MU9_3329 | -
NIRBD-RXN.c | 5 H(+) + 3 NADH(2-) + nitrite <=> NH4(+) + 2 H2O + 3 NAD(+) | intracellular | 1.6.6.-, 1.7.1.4 | MU9_1027 or MU9_1028 | -
nitrite:NAD+ oxidoreductase | H(+) + NADH(2-) + nitrate <=> nitrite + H2O + NAD(+) | intracellular | 1.17.3.2, 1.7.1.1, 1.7.1.2 | MU9_67 or MU9_68 or MU9_69 or MU9_70 | -
nitrite:acceptor oxidoreductase | nitrite + H2O + an oxidized electron acceptor <=> nitrate + AH2 | intracellular | 1.7.99.4 | MU9_67 or MU9_68 or MU9_69 or MU9_70 | -
nitrite:ferredoxin oxidoreductase | nitrite + 2 oxidized ferredoxin + H2O <=> 2 reduced ferredoxin + nitrate | intracellular | 1.7.7.2 | MU9_67 or MU9_68 or MU9_69 or MU9_70 | -
reduced ferredoxin:dinitrogen oxidoreductase (ATP-hydrolysing) | 8 H(+) + 8 reduced ferredoxin + 16 H2O + 16 ATP + dinitrogen <=> 2 NH4(+) + 8 oxidized ferredoxin + 16 ADP + 16 phosphate + H2 | intracellular | 1.18.6.1 | MU9_1370 | -
Ammonia:ferredoxin oxidoreductase | 7 H(+) + nitrite + 6 reduced ferredoxin <=> NH4(+) + 6 oxidized ferredoxin + 2 H2O | intracellular | 1.7.7.1 | MU9_1027 or MU9_1028 | -
Nitrite reductase (NAD(P)H) | 5 H(+) + nitrite + 3 NADPH <=> NH4(+) + 2 H2O + 3 NADP(+) | intracellular | 1.7.1.4 | MU9_1027 or MU9_1028 | -
nitrite:NADP+ oxidoreductase | H(+) + nitrate + NADPH <=> nitrite + H2O + NADP(+) | intracellular | 1.7.1.1, 1.7.1.2, 1.7.1.3 | MU9_67 or MU9_68 or MU9_69 or MU9_70 | -
ammonia:ferricytochrome-c oxidoreductase | 6 H(+) + nitrite + 6 ferrocytochrome c <=> NH4(+) + 2 H2O + 6 ferricytochrome c | intracellular | 1.7.2.2 | MU9_1027 or MU9_1028 | -
Reduced flavodoxin:dinitrogen oxidoreductase (ATP-hydrolysing) | H2O + ATP + 6 a reduced flavodoxin + dinitrogen <=> 2 NH4(+) + 6 an oxidized flavodoxin + ADP + phosphate | intracellular | 1.19.6.1 | MU9_1370 | -
Carbon-dioxide:ammonia ligase (ADP-forming,carbamate-phosphorylating) | 3 H(+) + carbamoyl phosphate(2-) + 2 ADP + phosphate <=> CO(2) + NH4(+) + H2O + 2 ATP | intracellular | 6.3.4.16 | MU9_1076 | -
carbonate hydro-lyase (carbon-dioxide-forming) | H(+) + bicarbonate <=> CO(2) + H2O | intracellular | 1.6.5.4, 4.2.1.1 | MU9_1118 | -
ATP:carbamate phosphotransferase | ATP + carbamate <=> carbamoyl phosphate(2-) + ADP | intracellular | 2.7.2.2, 6.3.4.16 | MU9_1076 | -

Genes: MU9_3328, MU9_3329, MU9_437, MU9_612, MU9_1244, MU9_2588, MU9_486, MU9_67, MU9_68, MU9_69, MU9_70, MU9_1027, MU9_1028, MU9_1118, MU9_1076, MU9_1370

Subsystem: Nitrogen metabolism